Organism: Escherichia coli
Category: Metabolic

## Summary
Phospholipids are membrane components in E. coli. The major phospholipids of E. coli are phosphatidylethanolamine, phosphatidylglycerol and cardiolipin. All phospholipids contain sn-glycerol-3-phosphate esterified with fatty acids at the sn-1 and sn-2 positions. The reaction starts from a glycerone phosphate (dihydroxyacetone phosphate) produced in glycolysis. The glycerone phosphate is transformed to a sn-glycerol 3-phosphate (glycerol 3 phosphate) by NADPH driven glycerol-3-phosphate dehydrogenase. Sn-glycerol 3-phosphate is transformed to a 1-acyl-sn-glycerol 3-phosphate(1-oleyl-2-lyso-phosphatidate , 1-palmitoylglycerol 3-phosphate , 1-stearoyl-sn-glycerol 3-phosphate). This can be achieve by a sn-glycerol-3-phosphate 1-0-acyltransferase that interacts either with a long-chain acyl-CoA or with an acyl-[acp]. The 1-acyl-sn-glycerol 3-phosphate is transformed into a 1,2-diacyl-sn-glycerol 3-phosphate through a 1-acylglycerol-3-phosphate O-acyltransferase. This compound is then converted into a CPD-diacylglycerol through a CTP (phosphatidate cytididyltransferase. CPD-diacylglycerol can be transformed either to a L-1-phosphatidylserine or a L-1-phosphatidylglycerol-phosphate through a phosphatidylserine synthase or a phosphatidylglycerophosphate synthase respectively. The L-1-phosphatidylserine transforms into L-1-phosphatidylethanolamine through a phosphatidylserine decarboxylase, o the other hand L-1-phosphatidylglycerol-phosphate gets transformed into a L-1-phosphatidyl-glycerol through a phosphatidylglycerophosphatase. These 2 products combines produce a cardiolipin and a ethanolamine. The L-1 phosphatidyl-glycerol can also interact with cardiolipin synthase resulting in a glycerol and a cardiolipin.

## References
PMID 26443744

Pathway: Phospholipid Biosynthesis CL(14:1(9Z)/15:1(9Z)/18:1(11Z)/25:1(11Z)) (PW760238)